C1R06 (sirno/niche_expansion_data): Other Amino Acid Metabolism
Organism: an organism or community that the file does not name
4 reactions and 5 genes.
The model file names no subsystems; reactions are grouped by the subsystem or pathway that their identifiers have in BiGG, VMH, KEGG or MetaCyc, so a group may be only a fragment of its pathway.

- Choline + NAD+ -> Betaine aldehyde + H+ + NADH in the cytosol. Choline dehydrogenase (EC 1.1.1.1), encoded by SEED_fig_6666666_304724_peg_3586 or SEED_fig_6666666_304724_peg_666.
- D-Alanine + H2O + O2 -> Hydrogen peroxide + Ammonium + Pyruvate in the cytosol. D amino acid oxidase (EC 1.4.3.3), encoded by SEED_fig_6666666_304724_peg_233.
- L-Alanine + Reduced glutathione -> Cys-Gly + 5 L Glutamyl L alanine in the cytosol. G glutamyltransferase (EC 2.3.2.2), encoded by SEED_fig_6666666_304724_peg_1345 and SEED_fig_6666666_304724_peg_1442.
- H+ + Ammonium hydroxide <-> H2O + Ammonium in the cytosol. NH4OH dissociation, no gene assigned.

Genes: SEED_fig_6666666_304724_peg_3586, SEED_fig_6666666_304724_peg_666, SEED_fig_6666666_304724_peg_233, SEED_fig_6666666_304724_peg_1345, SEED_fig_6666666_304724_peg_1442